One subsystem of AGORA2 Enterococcus faecalis 2630V05, a genome-scale metabolic model of Enterococcus faecalis 2630V05, version 2.01: 12 reactions and 17 genes.

1. S-adenosylhomocysteine nucleosidase reversible, EC 3.2.2.9
   S-Adenosyl-L-homocysteine + H2O <=> Adenine + S-Ribosyl-L-homocysteine  (cytosol)
   Genes: Q9M_RS10525 and Q9M_RS10525

2. S-ribosylhomocysteine cleavage enzyme, EC 4.4.1.21
   S-Ribosyl-L-homocysteine => 4,5-dihydroxy-2,3-pentanedione + L-homocysteine  (cytosol)
   Genes: Q9M_RS04465

3. Cystathionine Beta-Synthase, EC 4.2.1.22
   L-homocysteine + L-serine => L-cystathionine + H2O  (cytosol)
   Genes: 1151196.3.1544_8.peg or 1151196.3.500_5.peg

4. Cystathionine G-Lyase, EC 4.4.1.1
   L-cystathionine + H2O => 2-Oxobutanoate + L-cysteine + Ammonium  (cytosol)
   Genes: Q9M_RS11450

5. Cysteine Desulfhydrase, EC 4.4.1.1
   L-cysteine + H2O => Hydrogen sulfide + Ammonium + Pyruvate  (cytosol)
   Genes: Q9M_RS11450 or (Q9M_RS17550 or Q9M_RS15830)

6. cysteine synthase, EC 2.5.1.47
   O-Acetyl-L-serine + Hydrogen sulfide => Acetate + L-cysteine + H+  (cytosol)
   Genes: 1151196.3.1544_8.peg or 1151196.3.500_5.peg

7. cysteine synthase (Thiosulfate), EC 2.5.1.47
   O-Acetyl-L-serine + Reduced thioredoxin + thiosulfate(2-) <=> Acetate + L-cysteine + H+ + Sulfite + Oxidized thioredoxin  (cytosol)
   Genes: Q9M_RS06100

8. L-methionine-S-oxide reductase, reversible, EC 1.8.4.13, 1.8.4.14
   L-Methionine Sulfoxide + Reduced thioredoxin <=> H2O + L-methionine + Oxidized thioredoxin  (cytosol)
   Genes: Q9M_RS06820

9. Methionine Adenosyltransferase, EC 2.5.1.6
   ATP + H2O + L-methionine => S-Adenosyl-L-methionine + phosphate + Diphosphate  (cytosol)
   Genes: Q9M_RS12830

10. cystathionine b-lyase, EC 4.4.1.8
   L-cystathionine + H2O => L-homocysteine + Ammonium + Pyruvate  (cytosol)
   Genes: 1151196.3.2758_18.peg

11. Serine acetyltransferase (EC 2.3.1.30)
   Acetyl-CoA + L-serine => O-Acetyl-L-serine + CoA  (cytosol)
   Genes: 1151196.3.129_3.peg or 1151196.3.2251_1.peg

12. L-Serine Ammonia-Lyase Ec:4.3.1.17
   L-serine => Ammonium + Pyruvate  (cytosol)
   Genes: (Q9M_RS15170 or Q9M_RS10650) and (Q9M_RS15165 or Q9M_RS10645)

Subsystem: Methionine and cysteine metabolism